# De Novo Triacylglycerol Biosynthesis TG(22:0/20:1(11Z)/20:4(8Z,11Z,14Z,17Z)) (PW171259)

Organism: Rattus norvegicus
Category: Metabolic
Propagated by homology from PW020613

## Summary
A triglyceride (TG, triacylglycerol, TAG, or triacylglyceride) is an ester derived from glycerol and three fatty acids. Triglycerides are the main constituents of body fat in humans and other animals, as well as vegetable fat. They are also present in the blood to enable the bidirectional transference of adipose fat and blood glucose from the liver, and are a major component of human skin oils. (Wikipedia) De novo biosynthesis of triglycerides is also known as the phosphatidic acid pathway, and it is mainly associated with the liver and adipose tissue. All membrane-localized enzymes are coloured dark green in the image. First, dihydroxyacetone phosphate (or glycerone phosphate) from glycolysis is used by the cytosolic enzyme glycerol-3-phosphate dehydrogenase [NAD(+)] to synthesize sn-glycerol 3-phosphate. Second, the mitochondrial outer membrane enzyme glycerol-3-phosphate acyltransferase esterifies an acyl-group to the sn-1 position of sn-glycerol 3-phosphate to form 1-acyl-sn-glycerol 3-phosphate (lysophosphatidic acid or LPA). The next three steps are localized to the endoplasmic reticulum membrane. The enzyme 1-acyl-sn-glycerol-3-phosphate acyltransferase converts LPA into phosphatidic acid (1,2-diacyl-sn-glycerol 3-phosphate) by esterifying an acyl-group to the sn-2 position of the glycerol backbone. Next, magnesium-dependent phosphatidate phosphatase catalyzes the conversion of phosphatidic acid into diacylglycerol. Last, the enzyme diacylglycerol O-acyltransferase synthesizes triacylglycerol from diacylglycerol and a fatty acyl-CoA.

## Proteins
Glycerol-3-phosphate dehydrogenase [NAD(+)], cytoplasmic (Gpd1, Q5I0F4)

## Metabolites
Coenzyme A; DG(22:0/20:1(11Z)/0:0); Dihydroxyacetone phosphate; Docosanoyl-CoA; Eicosatetraenoyl-CoA; Glycerol 3-phosphate; Gondoyl-CoA; Hydrogen Ion; LysoPA(22:0/0:0); NAD; NADH; PA(22:0/20:1(11Z)); Phosphate; TG(22:0/20:1(11Z)/20:4(8Z,11Z,14Z,17Z)); Water

## Reactions among these elements
1. Dihydroxyacetone phosphate + NADH => Glycerol 3-phosphate + NAD; catalysed by Glycerol-3-phosphate dehydrogenase [NAD(+)], cytoplasmic
2. Docosanoyl-CoA + Glycerol 3-phosphate => Coenzyme A + LysoPA(22:0/0:0); catalysed by Glycerol-3-phosphate acyltransferase (Gpat2)
3. LysoPA(22:0/0:0) + Gondoyl-CoA => Coenzyme A + PA(22:0/20:1(11Z)); catalysed by 1-Acyl-sn-glycerol-3-phosphate acyltransferase
4. PA(22:0/20:1(11Z)) + Water => DG(22:0/20:1(11Z)/0:0) + Phosphate; catalysed by Phosphatidate phosphatase
5. DG(22:0/20:1(11Z)/0:0) + Eicosatetraenoyl-CoA => TG(22:0/20:1(11Z)/20:4(8Z,11Z,14Z,17Z)) + Coenzyme A; catalysed by Diacylglycerol O-acyltransferase